# Cardiolipin Biosynthesis CL(a-13:0/i-13:0/i-22:0/a-13:0)[rac] (SMP0472612, PW493530)

Organism: Mus musculus
Category: Metabolite Pathway / Metabolic
Propagated by homology from PW387625

## Summary
Cardiolipin (CL) is an important component of the inner mitochondrial membrane where it constitutes about 20% of the total lipid composition. It is essential for the optimal function of numerous enzymes that are involved in mitochondrial energy metabolism (Wikipedia). Cardiolipin biosynthesis occurs mainly in the mitochondria, but there also exists an alternative synthesis route for CDP-diacylglycerol that takes place in the endoplasmic reticulum. This second route may supplement this pathway. All membrane-localized enzymes are coloured dark green in the image. First, dihydroxyacetone phosphate (or glycerone phosphate) from glycolysis is used by the cytosolic enzyme glycerol-3-phosphate dehydrogenase [NAD(+)] to synthesize sn-glycerol 3-phosphate. Second, the mitochondrial outer membrane enzyme glycerol-3-phosphate acyltransferase esterifies an acyl-group to the sn-1 position of sn-glycerol 3-phosphate to form 1-acyl-sn-glycerol 3-phosphate (lysophosphatidic acid or LPA). Third, the enzyme 1-acyl-sn-glycerol-3-phosphate acyltransferase converts LPA into phosphatidic acid (PA or 1,2-diacyl-sn-glycerol 3-phosphate) by esterifying an acyl-group to the sn-2 position of the glycerol backbone. PA is then transferred to the inner mitochondrial membrane to continue cardiolipin synthesis. Fourth, magnesium-dependent phosphatidate cytidylyltransferase catalyzes the conversion of PA into CDP-diacylglycerol. Fifth, CDP-diacylglycerol--glycerol-3-phosphate 3-phosphatidyltransferase synthesizes phosphatidylglycerophosphate (PGP). Sixth, phosphatidylglycerophosphatase and protein-tyrosine phosphatase dephosphorylates PGP to form phosphatidylglycerol (PG). Last, cardiolipin synthase catalyzes the synthesis of cardiolipin by transferring a phosphatidyl group from a second CDP-diacylglycerol to PG. It requires a divalent metal cation cofactor.

## Reactions among these elements
1. Dihydroxyacetone phosphate + NADH => Glycerol 3-phosphate + NAD; catalysed by Glycerol-3-phosphate dehydrogenase [NAD(+)], cytoplasmic (Gpd1)
2. Anteisotridecanoyl-CoA + Glycerol 3-phosphate => Coenzyme A + LysoPA(a-13:0/0:0); catalysed by Glycerol-3-phosphate acyltransferase
3. LysoPA(a-13:0/0:0) + Isotridecanoyl-CoA => PA(a-13:0/i-13:0) + Coenzyme A; catalysed by 1-Acyl-sn-glycerol-3-phosphate acyltransferase epsilon
4. Cytidine triphosphate + PA(a-13:0/i-13:0) => Pyrophosphate + CDP-DG(a-13:0/i-13:0); catalysed by Phosphatidate cytidylyltransferase 2
5. CDP-DG(a-13:0/i-13:0) + Glycerol 3-phosphate => PGP(a-13:0/i-13:0) + Cytidine monophosphate; catalysed by CDP-diacylglycerol--glycerol-3-phosphate 3-phosphatidyltransferase, mitochondrial

## Proteins
Glycerol-3-phosphate dehydrogenase [NAD(+)], cytoplasmic (Gpd1, P13707); Glycerol-3-phosphate dehydrogenase [NAD(+)], cytoplasmic (Gpd1, Q5DTS5); 1-Acyl-sn-glycerol-3-phosphate acyltransferase epsilon (Agpat5, Q9D1E8); 1-acyl-sn-glycerol-3-phosphate acyltransferase epsilon (Agpat5, Q8CGN6); Phosphatidate cytidylyltransferase 2 (Cds2, Q99L43); Phosphatidate cytidylyltransferase 2 (Cds2, Q6NSU1); CDP-diacylglycerol--glycerol-3-phosphate 3-phosphatidyltransferase, mitochondrial (Pgs1, Q8BHF7); CDP-diacylglycerol--glycerol-3-phosphate 3-phosphatidyltransferase, mitochondrial (Pgs1, Q8R4R7); Phosphatidylglycerophosphatase and protein-tyrosine phosphatase 1 (Ptpmt1, Q66GT5); Phosphatidylglycerophosphatase and protein-tyrosine phosphatase 1 (Ptpmt1, Q9D622); Glycerol-3-phosphate acyltransferase; Cardiolipin synthase

## Genes in the diagram
Gpam, Crls1

## Metabolites
Anteisotridecanoyl-CoA; CDP-DG(a-13:0/i-13:0); CDP-DG(i-22:0/a-13:0); Coenzyme A; Cytidine monophosphate; Cytidine triphosphate; Dihydroxyacetone phosphate; Glycerol 3-phosphate; Hydrogen Ion; Isotridecanoyl-CoA; LysoPA(a-13:0/0:0); NAD; NADH; PA(a-13:0/i-13:0); PG(16:0/16:0); PGP(a-13:0/i-13:0); Phosphate; Pyrophosphate; Water

## References
PMID 3027100, PMID 3755721, PMID 3015943, PMID 1721057, PMID 16682971, PMID 16141072